L-valine degradation III (oxidative Stickland reaction) in an organism or community that the file does not name
Subsystem of SGB_010 (petemeng/metagenomics-best-practices), a genome-scale metabolic model of an organism or community that the file does not name. It holds 4 reactions and 4 genes.

1. L-Leucine:2-oxoglutarate aminotransferase (rxn00806_c0), EC 2.6.1.42
   2-Oxoglutarate + L-Leucine <=> L-Glutamate + 4MOP  (cytosol)
   Genes: SGB_010__k141_30050_81
   KEGG R01090; MetaNetX MNXR96229

2. L-Valine:2-oxoglutarate aminotransferase (rxn00903_c0), EC 2.6.1.42
   2-Oxoglutarate + L-Valine <=> L-Glutamate + 3-Methyl-2-oxobutanoate  (cytosol)
   Genes: SGB_010__k141_30050_81
   KEGG R01214; MetaNetX MNXR96230

3. L-Isoleucine:2-oxoglutarate aminotransferase (rxn01575_c0), EC 2.6.1.42
   2-Oxoglutarate + L-Isoleucine <=> L-Glutamate + 3MOP  (cytosol)
   Genes: SGB_010__k141_30050_81
   KEGG R02199; MetaNetX MNXR96228

4. 2-oxobutanoate:ferredoxin 2-oxidoreductase (CoA-propionylating) (rxn05940_c0), EC 1.2.7.1
   CoA + 2-Oxobutyrate + 2 Oxidizedferredoxin => H+ + CO2 + Propionyl-CoA + 2 Reducedferredoxin  (cytosol)
   Genes: SGB_010__k141_34457_20 and SGB_010__k141_34457_22 and SGB_010__k141_34457_23